Pathway: D-Amino acid metabolism - Leptospira interrogans serovar Lai 56601
KEGG pathway lil00470
Organism: Leptospira interrogans serovar Lai 56601 (Prokaryotes > Bacteria > Spirochaetota > Leptospira)
Derived from the reference map by orthology, which does not show that the pathway is active here.
Class: Metabolism > Metabolism of other amino acids

Reactions
- L-Alanine <=> D-Alanine (R00401, EC 5.1.1.1). Catalysed by alanine racemase: alr (LB_317).
- D-Alanine => D-Alanyl-D-alanine. ATP + 2 D-Alanine <=> ADP + Orthophosphate + D-Alanyl-D-alanine (R01150, EC 6.3.2.4). Catalysed by D-alanine-D-alanine ligase: ddlA (LA_2058), LA_2699.
- D-Glutamine => D-Glutamate. D-Glutamine + H2O <=> D-Glutamate + Ammonia (R01579, EC 3.5.1.2). Catalysed by phosphoribosylformylglycinamidine synthase subunit PurQ / glutaminase: purL (LA_3511).
- D-Glutamate => UDP-N-acetylmuramoyl-L-alanyl-D-glutamate. ATP + UDP-N-acetylmuramoyl-L-alanine + D-Glutamate <=> ADP + Orthophosphate + UDP-N-acetylmuramoyl-L-alanyl-D-glutamate (R02783, EC 6.3.2.9). Catalysed by UDP-N-acetylmuramoylalanine--D-glutamate ligase: murD (LA_0838).
- L-Glutamate <=> D-Glutamate (R00260, EC 5.1.1.3). Catalysed by glutamate racemase: murI (LA_3051).
- LL-2,6-Diaminoheptanedioate <=> meso-2,6-Diaminoheptanedioate (R02735, EC 5.1.1.7). Catalysed by diaminopimelate epimerase: dapF (LA_0083).
- meso-2,6-Diaminoheptanedioate => L-Lysine. meso-2,6-Diaminoheptanedioate <=> L-Lysine + CO2 (R00451, EC 4.1.1.20). Catalysed by diaminopimelate decarboxylase: lysA (LA_1047).
